EMBL GEMs Methylobacterium radiotolerans JCM 2831: Inorganic Ion Transport and Metabolism
Organism: Methylobacterium radiotolerans JCM 2831
49 reactions and 55 genes.
The model file names no subsystems; reactions are grouped by the subsystem or pathway that their identifiers have in BiGG, VMH, KEGG or MetaCyc, so a group may be only a fragment of its pathway.

- Calcium [cytosol] + H+ [periplasm] -> H+ [cytosol] + Calcium [periplasm]. Calcium (Ca+2) transport out via proton antiport (periplasm), encoded by MRAD2831_RS48830 [WP_012320338_1].
- H+ [cytosol] + 2 Chloride [periplasm] -> 2 Chloride [cytosol] + H+ [periplasm]. Chloride transport out via proton antiport (2:1) (periplasm), encoded by MRAD2831_RS50630 [WP_012320693_1] or WP_012320925.1.
- 4 Cu+ + 4 H+ + O2 -> 4 Cu2+ + 2 H2O in the periplasm. Cuprous Oxidase (Cu+1) (EC 1.16.3), encoded by MRAD2831_RS57365 [WP_012322034_1].
- Cu2+ [periplasm] -> Cu2+ [cytosol]. Copper transport in via permease (no H+), no gene assigned.
- ATP [cytosol] + Cu2+ [cytosol] + H2O [cytosol] -> ADP [cytosol] + H+ [cytosol] + Phosphate [cytosol] + Cu2+ [periplasm]. Copper (Cu+2) ABC transporter (periplasm) (EC 3.6.3.4), encoded by MRAD2831_RS49780 [WP_012320523_1] or MRAD2831_RS63595 [WP_012340169_1].
- Enterochelin + 3 H2O -> 3 2,3-dihydroxybenzoylserine + 3 H+ in the cytosol. Enterochelin Esterase (EC 3.1.1), no gene assigned.
- Reduced FMN + Isethionic acid + O2 -> FMN + Glycolaldehyde + H+ + H2O + Sulfite in the cytosol. FMNH2-dependent monooxygenase (EC 1.14.14.5), encoded by ssuD [WP_012318327_1].
- Reduced FMN + Methanesulfonate + O2 -> Formaldehyde + FMN + H+ + H2O + Sulfite in the cytosol. FMNH2-dependent monooxygenase (methanesulfonate) (EC 1.14.14.5), encoded by ssuD [WP_012318327_1].
- Ethanesulfonate + Reduced FMN + O2 -> Acetaldehyde + FMN + H+ + H2O + Sulfite in the cytosol. FMNH2-dependent monooxygenase (ethanesulfonate), encoded by ssuD [WP_012318327_1].
- Butanesulfonate + Reduced FMN + O2 -> Butanal + FMN + H+ + H2O + Sulfite in the cytosol. FMNH2-dependent monooxygenase (butanesulfonate) (EC 1.14.14.5), encoded by ssuD [WP_012318327_1].
- Reduced FMN + O2 + Sulfoacetate -> FMN + Glyoxylate + H+ + H2O + Sulfite in the cytosol. FMNH2-dependent monooxygenase (sulfoacetate), encoded by ssuD [WP_012318327_1].
- Enterochelin [periplasm] + H+ [periplasm] -> H+ [cytosol] + Enterochelin [extracellular space]. Enterochelin transport (secretion periplasm), encoded by pstS [WP_012319312_1] or MRAD2831_RS58810 [WP_043075051_1].
- Magnesium [periplasm] -> Magnesium [cytosol]. Magnesium (+2) transport in via diffusion, encoded by MRAD2831_RS50935 [WP_012320756_1].
- ATP [cytosol] + H2O [cytosol] + Magnesium [periplasm] -> ADP [cytosol] + H+ [cytosol] + Magnesium [cytosol] + Phosphate [cytosol]. Magnesium (Mg+2) ABC transporter (ubtake, periplasm) (EC 3.6.3.2), encoded by MRAD2831_RS44880 [WP_012319558_1] or MRAD2831_RS53320 [WP_012321230_1] or WP_012322345.1 or WP_046154885.1.
- Mn2+ [cytosol] + H+ [periplasm] -> H+ [cytosol] + Mn2+ [periplasm]. Manganese (Mn+2) transport out via proton antiport (periplasm), encoded by MRAD2831_RS32140 [WP_012317051_1] or MRAD2831_RS53205 [WP_012321207_1].
- ATP [cytosol] + H2O [cytosol] + Molybdate [periplasm] -> ADP [cytosol] + H+ [cytosol] + Molybdate [cytosol] + Phosphate [cytosol]. Molybdate transport via ABC system (periplasm) (EC 3.6.3.29), encoded by (modC [WP_012319296_1] and modB [WP_012319298_1] and modA [WP_012319299_1]) or (MRAD2831_RS37460 [WP_012318098_1] and cysT [WP_012318099_1] and cysW [WP_012318100_1] and WP_076727691.1).
- Sodium [cytosol] + 2 H+ [periplasm] -> 2 H+ [cytosol] + Sodium [periplasm]. Sodium proton antiporter (H:NA is 2) (periplasm), encoded by WP_085985375.1.
- Sodium [cytosol] + H+ [periplasm] -> H+ [cytosol] + Sodium [periplasm]. Sodium transport out via proton antiport (cytoplasm to periplasm), encoded by MRAD2831_RS48830 [WP_012320338_1] or MRAD2831_RS50080 [WP_012320583_1] or MRAD2831_RS61775 [WP_012329769_1] or MRAD2831_RS32425 [WP_041372450_1].
- Ammonium [periplasm] <-> Ammonium [cytosol]. Ammonia reversible transport (periplasm), encoded by MRAD2831_RS49975 [WP_012320563_1] (can also be spontaneous).
- O2 [periplasm] <-> O2 [cytosol]. O2 transport via diffusion (periplasm), spontaneous (no gene).
- H+ [periplasm] + Phosphate [periplasm] <-> H+ [cytosol] + Phosphate [cytosol]. Phosphate reversible transport via symport (periplasm), encoded by MRAD2831_RS35865 [WP_012317779_1] or MRAD2831_RS51155 [WP_012320797_1].
- ATP [cytosol] + H2O [cytosol] + Phosphate [periplasm] -> ADP [cytosol] + H+ [cytosol] + 2 Phosphate [cytosol]. Phosphate transport via ABC system (uptake, periplasm) (EC 3.6.3.27), encoded by pstB [WP_012319309_1] and pstA [WP_012319310_1] and pstC [WP_012319311_1] and pstS [WP_012319312_1].
- ATP [cytosol] + H2O [cytosol] + Salmochelin-S4-Fe-III [periplasm] -> ADP [cytosol] + H+ [cytosol] + Phosphate [cytosol] + Salmochelin-S4-Fe-III [cytosol]. Salmochelin S4 Fe III transport via ABC system periplasm, no gene assigned.
- FADH2 + 2 Salmochelin-S4-Fe-III -> FAD + 2 Fe2+ + 2 H+ + 2 Salmochelin-S4 in the cytosol. Salmochelin S4 Fe III reduction Fe III unloading, no gene assigned.
- Fe2+ [cytosol] + H+ [periplasm] -> H+ [cytosol] + Fe2+ [periplasm]. Iron (Fe+2) transport out via proton antiport (periplasm), encoded by MRAD2831_RS32140 [WP_012317051_1].
- ATP [cytosol] + H2O [cytosol] + Fe2+ [periplasm] -> ADP [cytosol] + Fe2+ [cytosol] + H+ [cytosol] + Phosphate [cytosol]. Iron (II) transport via ABC system (periplasm), encoded by obgE [WP_012317132_1] or ychF [WP_012321050_1].
- Fe2+ [periplasm] + H+ [periplasm] -> Fe2+ [cytosol] + H+ [cytosol]. Iron (II) transport in via proton symport (periplasm), encoded by MRAD2831_RS39995 [WP_012318601_1].
- 4 Fe2+ + 4 H+ + O2 -> 4 Fe3+ + 2 H2O in the periplasm. Ferroxidase (EC 1.16.3.1), encoded by MRAD2831_RS57365 [WP_012322034_1].
- ATP [cytosol] + H2O [cytosol] + Fe3+ [periplasm] -> ADP [cytosol] + Fe3+ [cytosol] + H+ [cytosol] + Phosphate [cytosol]. Iron (III) transport via ABC system (periplasm to cytoplasm) (EC 3.6.3.30), encoded by MRAD2831_RS62940 [WP_012329996_1] and MRAD2831_RS62950 [WP_012329998_1] and WP_081437834.1.
- H+ [periplasm] + Salmochelin-S4 [periplasm] -> H+ [cytosol] + Salmochelin-S4 [extracellular space]. Salmochelin S4 transport secretion periplasm, no gene assigned.
- ATP [cytosol] + H2O [cytosol] + Sulfate [periplasm] -> ADP [cytosol] + H+ [cytosol] + Phosphate [cytosol] + Sulfate [cytosol]. Sulfate transport via ABC system (periplasm) (EC 3.6.3.25), encoded by (modC [WP_012319296_1] and modB [WP_012319298_1] and modA [WP_012319299_1]) or (MRAD2831_RS37460 [WP_012318098_1] and cysT [WP_012318099_1] and cysW [WP_012318100_1] and WP_076727691.1).
- ATP [cytosol] + H2O [cytosol] + Thiosulfate [periplasm] -> ADP [cytosol] + H+ [cytosol] + Phosphate [cytosol] + Thiosulfate [cytosol]. Thiosulfate transport via ABC system (periplasm) (EC 3.6.3.25), encoded by MRAD2831_RS37460 [WP_012318098_1] and cysT [WP_012318099_1] and cysW [WP_012318100_1] and WP_076727691.1.
- ATP [cytosol] + H2O [cytosol] + Zinc [cytosol] -> ADP [cytosol] + H+ [cytosol] + Phosphate [cytosol] + Zinc [periplasm]. Zinc (Zn+2) ABC transporter, efflux (periplasm) (EC 3.6.3.5), encoded by MRAD2831_RS33955 [WP_012317405_1] or MRAD2831_RS63595 [WP_012340169_1].
- Zinc [cytosol] + H+ [periplasm] -> H+ [cytosol] + Zinc [periplasm]. Zinc (Zn+2) transport out via proton antiport (periplasm), encoded by MRAD2831_RS32140 [WP_012317051_1] or MRAD2831_RS53205 [WP_012321207_1].
- ATP [cytosol] + Cadmium [cytosol] + H2O [cytosol] -> ADP [cytosol] + H+ [cytosol] + Phosphate [cytosol] + Cadmium [periplasm]. Cadmium (Cd+2) ABC transporter (periplasm) (EC 3.6.3.46), encoded by MRAD2831_RS63595 [WP_012340169_1].
- Cadmium [periplasm] -> Cadmium [cytosol]. Cadmium (+2) transport in via permease (no H+), no gene assigned.
- Cadmium [cytosol] + H+ [periplasm] -> H+ [cytosol] + Cadmium [periplasm]. Cadmium (Cd+2) transport out via proton antiport (periplasm), encoded by MRAD2831_RS32140 [WP_012317051_1] or MRAD2831_RS53205 [WP_012321207_1].
- ATP [cytosol] + Co2+ [cytosol] + H2O [cytosol] -> ADP [cytosol] + H+ [cytosol] + Phosphate [cytosol] + Co2+ [periplasm]. Cobalt (Co+2) ABC transporter (periplasm), encoded by MRAD2831_RS44730 [WP_012319528_1] or MRAD2831_RS63595 [WP_012340169_1].
- Co2+ [periplasm] -> Co2+ [cytosol]. Cobalt transport in via permease (no H+), encoded by MRAD2831_RS50935 [WP_012320756_1].
- Co2+ [cytosol] + H+ [periplasm] -> H+ [cytosol] + Co2+ [periplasm]. Cobalt (Co+2) transport out via proton antiport (periplasm), encoded by MRAD2831_RS32140 [WP_012317051_1] or MRAD2831_RS53205 [WP_012321207_1].
- ATP [cytosol] + H2O [cytosol] + Potassium [periplasm] -> ADP [cytosol] + H+ [cytosol] + Potassium [cytosol] + Phosphate [cytosol]. Potassium ABC transporter (periplasm) (EC 3.6.3.12), encoded by MRAD2831_RS33040 [WP_012317230_1] and kdpB [WP_012317231_1] and kdpA [WP_012317233_1].
- Potassium [cytosol] + H+ [periplasm] -> H+ [cytosol] + Potassium [periplasm]. Potassium transport out via proton antiport (periplasm), encoded by MRAD2831_RS42425 [WP_012319087_1] or MRAD2831_RS48830 [WP_012320338_1] or MRAD2831_RS50080 [WP_012320583_1] or MRAD2831_RS61120 [WP_012329639_1] or MRAD2831_RS32425 [WP_041372450_1].
- H+ [periplasm] + Potassium [periplasm] -> H+ [cytosol] + Potassium [cytosol]. Potassium transport in via proton symport (periplasm), encoded by MRAD2831_RS51485 [WP_012320863_1] or MRAD2831_RS61785 [WP_012329771_1].
- ATP [cytosol] + H2O [cytosol] + Nickel [cytosol] -> ADP [cytosol] + H+ [cytosol] + Phosphate [cytosol] + Nickel [periplasm]. Nickle (Ni+2) ABC transporter (periplasm) (EC 3.6.3.24), encoded by MRAD2831_RS63595 [WP_012340169_1].
- Nickel [periplasm] -> Nickel [cytosol]. Nickel (+2) transport in via permease (no H+), encoded by MRAD2831_RS50935 [WP_012320756_1].
- Nickel [cytosol] + H+ [periplasm] -> H+ [cytosol] + Nickel [periplasm]. Nickle (Ni+2) transport out via proton antiport (periplasm), encoded by MRAD2831_RS32140 [WP_012317051_1] or MRAD2831_RS53205 [WP_012321207_1].
- ATP [cytosol] + H2O [cytosol] + Nickel [periplasm] -> ADP [cytosol] + H+ [cytosol] + Nickel [cytosol] + Phosphate [cytosol]. Nickel transport via ABC system (uptake, periplasm) (EC 3.6.3.24), encoded by WP_046154885.1 or (MRAD2831_RS61930 [WP_012329796_1] and MRAD2831_RS61935 [WP_012329797_1] and WP_012329798.1 and nikA [WP_012329800_1] and nikB [WP_041373042_1]).
- H+ [periplasm] + Nitrite [periplasm] <-> H+ [cytosol] + Nitrite [cytosol]. Nitrite transport in via proton symport, reversible (periplasm), encoded by MRAD2831_RS35540 [WP_012317714_1].
- Nitrite [cytosol] + Nitrate [periplasm] -> Nitrate [cytosol] + Nitrite [periplasm]. Nitrate transport in via nitrite antiport (periplasm), encoded by MRAD2831_RS44845 [WP_012319551_1].

Genes: MRAD2831_RS48830, MRAD2831_RS63595, MRAD2831_RS32140, MRAD2831_RS53205, MRAD2831_RS50630, WP_012320925.1, MRAD2831_RS44730, MRAD2831_RS50935, MRAD2831_RS57365, MRAD2831_RS49780, ssuD, obgE, ychF, MRAD2831_RS39995, MRAD2831_RS62940, MRAD2831_RS62950, WP_081437834.1, pstS, MRAD2831_RS58810, MRAD2831_RS33040, kdpB, kdpA, MRAD2831_RS51485, MRAD2831_RS61785, MRAD2831_RS42425, MRAD2831_RS50080, MRAD2831_RS61120, MRAD2831_RS32425, MRAD2831_RS44880, MRAD2831_RS53320, WP_012322345.1, WP_046154885.1, modC, modB, modA, MRAD2831_RS37460, cysT, cysW, WP_076727691.1, WP_085985375.1, MRAD2831_RS61775, MRAD2831_RS49975, MRAD2831_RS61930, MRAD2831_RS61935, WP_012329798.1, nikA, nikB, MRAD2831_RS35540, MRAD2831_RS44845, MRAD2831_RS35865, MRAD2831_RS51155, pstB, pstA, pstC, MRAD2831_RS33955